Lactobacillus aviarius strain UMNLAv13 (Tjmoutinho/Lactobacillus): genome-scale metabolic model of Ligilactobacillus aviarius
File 1606.61.xml in the GitHub repository Tjmoutinho/Lactobacillus.

The model has 859 reactions, 939 metabolites and 365 genes. Metabolites by compartment: cytosol 851, extracellular 88.
The model file names no subsystems; reactions are grouped by the subsystem or pathway that their identifiers have in BiGG, VMH, KEGG or MetaCyc, so a group may be only a fragment of its pathway.

Subsystems (reactions, genes):
- Reactions with no subsystem: 280, 174
- Exchange and demand reactions: 89, 0
- Transport: 86, 42
- Purine metabolism: 43, 35
- Pyrimidine metabolism: 36, 30
- Porphyrin and chlorophyll metabolism: 26, 1
- Glycolysis / Gluconeogenesis: 21, 25
- Fatty acid biosynthesis: 18, 5
- Amino sugar and nucleotide sugar metabolism: 13, 17
- Galactose metabolism: 12, 13
- Pantothenate and CoA biosynthesis: 10, 5
- One carbon pool by folate: 10, 6
- Terpenoid backbone biosynthesis: 9, 8
- Pentose phosphate pathway: 9, 10
- Glycerophospholipid metabolism: 8, 7
- Folate biosynthesis: 8, 3
- Peptidoglycan biosynthesis: 7, 4
- Arginine and proline metabolism: 7, 5
- Starch and sucrose metabolism: 7, 6
- Ubiquinone and other terpenoid-quinone biosynthesis: 7, 1
- Nicotinate and nicotinamide metabolism: 7, 6
- Primary bile acid biosynthesis: 6, 3
- Anthocyanin biosynthesis: 6, 1
- Fructose and mannose metabolism: 6, 6
- Pyruvate metabolism: 6, 6
- Alanine, aspartate and glutamate metabolism: 6, 5
- Propanoate metabolism: 5, 6
- Pentose and glucuronate interconversions: 5, 5
- Cysteine and methionine metabolism: 4, 3
- Atrazine degradation: 4, 3
- Glutathione metabolism: 4, 2
- Steroid biosynthesis: 3, 1
- Retinol metabolism: 3, 1
- Lysine biosynthesis: 3, 0
- Streptomycin biosynthesis: 3, 4
- Glyoxylate and dicarboxylate metabolism: 3, 3
- Thiamine metabolism: 3, 2
- Glycine, serine and threonine metabolism: 3, 2
- D-Glutamine and D-glutamate metabolism: 3, 2
- Methane metabolism: 2, 4
- Vitamin B6 metabolism: 2, 5
- beta-Alanine metabolism: 2, 2
- Taurine and hypotaurine metabolism: 2, 4
- Inositol phosphate metabolism: 2, 1
- Lysine degradation: 2, 1
- Riboflavin metabolism: 2, 1
- Carbon fixation in photosynthetic organisms: 2, 2
- Ether lipid metabolism: 2, 1
- superpathway of chorismate metabolism: 2, 1
- Histidine metabolism: 2, 2
- D-Alanine metabolism: 2, 2
- Carotenoid biosynthesis: 2, 3
- Benzoate degradation: 2, 1
- Drug metabolism - other enzymes: 2, 2
- Valine, leucine and isoleucine degradation: 2, 0
- (aminomethyl)phosphonate degradation: 1, 1
- Phosphonate and phosphinate metabolism: 1, 1
- pyruvate fermentation to opines: 1, 1
- L-proline biosynthesis II (from arginine): 1, 1
- poly(ribitol phosphate) wall teichoic acid biosynthesis I (B. subtilis): 1, 1
- Sphingolipid metabolism: 1, 1
- fructan biosynthesis: 1, 1
- glycerol degradation I: 1, 1
- citrate lyase activation: 1, 1
- Clavulanic acid biosynthesis: 1, 2
- Synthesis and degradation of ketone bodies: 1, 1
- Lipoic acid metabolism: 1, 1
- succinoglycan biosynthesis: 1, 2
- Flavone and flavonol biosynthesis: 1, 1
- Butanoate metabolism: 1, 1
- rubber biosynthesis: 1, 1
- Nitrogen metabolism: 1, 1
- sophoraflavanone G biosynthesis: 1, 1
- heterolactic fermentation: 1, 1
- ATP biosynthesis: 1, 5
- Citrate cycle (TCA cycle): 1, 1
- Lipopolysaccharide biosynthesis: 1, 1
- superpathway of methylglyoxal degradation: 1, 2
- Cyanoamino acid metabolism: 1, 1
- Ascorbate and aldarate metabolism: 1, 1
- Glycosphingolipid biosynthesis - ganglio series: 1, 1
- Glycerolipid metabolism: 1, 1
- C5-Branched dibasic acid metabolism: 1, 1
- sedoheptulose bisphosphate bypass: 1, 3
- pyruvate fermentation to ethanol II: 1, 1
- pentose phosphate pathway (oxidative branch) I: 1, 1
- L-carnitine degradation I: 1, 1
- superpathway of pentose and pentitol degradation: 1, 1
- superpathway of ergosterol biosynthesis I: 1, 0
- L-leucine degradation I: 1, 0
- enterobacterial common antigen biosynthesis: 1, 0
- Fatty Acid Degradation: 1, 0
- L-isoleucine degradation I: 1, 0

Biomass reaction GramPositiveBiomass auto biomass: 41.2914 ATP + 0.00793966 NAD + 0.00793966 NADP + 0.00793966 CoA + 0.00793966 FAD + 0.00793966 Pyridoxal phosphate + 0.00793966 S-Adenosyl-L-methionine + 0.261005 L-Glutamate + 0.00793966 Heme + 0.00793966 Mn2+ + 0.409331 Glycine + 0.00793966 Zn2+ + 0.267561 L-Alanine + 0.0424026 GTP + 0.323695 L-Lysine + 0.148326 L-Aspartate + 0.00793966 GSH + 0.00793966 Sulfate + 0.193398 L-Arginine + 0.0261242 CTP + 0.261005 L-Glutamine + 0.216753 L-Serine + 0.00793966 TPP + 0.00793966 Cu2+ + 0.113498 L-Methionine + 0.0282247 UTP + 0.00793966 Ca2+ + 0.0544956 L-Tryptophan + 0.176189 L-Phenylalanine + 41.257 H+ + 0.11104 L-Tyrosine + 0.056954 L-Cysteine + 0.00793966 Tetrahydrofolate + 0.00793966 Cl- + 0.34746 L-Leucine + 0.0160719 dATP + 0.00793966 Putrescine + 0.0819482 L-Histidine + 0.161028 L-Proline + 0.148326 L-Asparagine + 0.00793966 Co2+ + 0.307716 L-Valine + 0.186842 L-Threonine + 0.00793966 Calomide + 0.00793966 10-Formyltetrahydrofolate + 0.00793966 K+ + 0.00793966 Riboflavin + 0.0108042 dGTP + 0.00793966 Mg + 0.00793966 Spermidine + 0.270429 L-Isoleucine + 0.00793966 5-Methyltetrahydrofolate + 0.0108042 dCTP + 0.0160719 TTP + 0.00793966 Siroheme + 0.00180606 Bactoprenyl diphosphate + 0.00793966 Fe2+ + 0.00793966 fe3 + 0.00180606 tcam + 0.00793966 ACP + 0.00793966 2-Demethylmenaquinone 8 + 0.00793966 Menaquinone 8 + 0.00858713 phosphatidylethanolamine dioctadecanoyl + 0.00858713 Phosphatidylglycerol dioctadecanoyl + 0.00793966 Ubiquinone-8 + 0.00180606 Peptidoglycan polymer (n subunits) + 0.00180606 glycerol teichoic acid (n=45), linked, unsubstituted + 0.00180606 glycerol teichoic acid (n=45), linked, D-ala substituted + 0.00180606 glycerol teichoic acid (n=45), linked, glucose substituted + 0.00858713 Diisoheptadecanoylphosphatidylethanolamine + 0.00858713 Dianteisoheptadecanoylphosphatidylethanolamine + 0.00858713 Diisoheptadecanoylphosphatidylglycerol + 0.00858713 Dianteisoheptadecanoylphosphatidylglycerol + 0.00180606 Stearoyllipoteichoic acid (n=24), linked, unsubstituted + 0.00180606 Isoheptadecanoyllipoteichoic acid (n=24), linked, unsubstituted + 0.00180606 Anteisoheptadecanoyllipoteichoic acid (n=24), linked, unsubstituted + 0.00180606 Stearoyllipoteichoic acid (n=24), linked, glucose substituted + 0.00180606 Isoheptadecanoyllipoteichoic acid (n=24), linked, glucose substituted + 0.00180606 Anteisoheptadecanoyllipoteichoic acid (n=24), linked, glucose substituted + 0.00180606 Stearoyllipoteichoic acid (n=24), linked, N-acetyl-D-glucosamine + 0.00180606 Isoheptadecanoyllipoteichoic acid (n=24), linked, N-acetyl-D-glucosamine + 0.00180606 Anteisoheptadecanoyllipoteichoic acid (n=24), linked, N-acetyl-D-glucosamine + 0.00180606 Stearoyllipoteichoic acid (n=24), linked, D-alanine substituted + 0.00180606 Isoheptadecanoyllipoteichoic acid (n=24), linked, D-alanine substituted + 0.00180606 Anteisoheptadecanoyllipoteichoic acid (n=24), linked, D-alanine substituted + 0.00858713 Stearoylcardiolipin (B. subtilis) + 0.00858713 Isoheptadecanoylcardiolipin (B. subtilis) + 0.00858713 Anteisoheptadecanoylcardiolipin (B. subtilis) + Protein biosynthesis + DNA replication + RNA transcription => 45.354 H2O + 41.257 ADP + 41.2491 Phosphate + 0.184898 PPi + 0.00793966 Dimethylbenzimidazole + 0.00793966 Cobinamide + Biomass + 0.00793966 apo-ACP + 0.00722423 Peptidoglycan polymer (n-1 subunits)